Path2Models BMID000000142054: Tropane, piperidine and pyridine alkaloid biosynthesis
Organism: Lactobacillus casei (strain LC2W)
2 reactions and 2 genes.
The model assigns no subsystems; reactions are grouped by the KEGG pathway of their KEGG reaction, so a group may be only a fragment of its pathway. Arrows are two-way because the pipeline did not curate directions.

- 2-oxoglutarate + L-phenylalanine <=> keto-phenylpyruvate + L-glutamate in the intracellular. L-Phenylalanine:2-oxoglutarate aminotransferase (EC 2.6.1.1, 2.6.1.24, 2.6.1.42, 2.6.1.5, 2.6.1.57, 2.6.1.58, 2.6.1.60, 2.6.1.7, 2.6.1.9), encoded by LC2W_1596 or LC2W_1606.
- pyruvate + L-phenylalanine <=> keto-phenylpyruvate + L-alanine zwitterion in the intracellular. L-phenylalanine:pyruvate aminotransferase (EC 2.6.1.58), encoded by LC2W_1596 or LC2W_1606.

Genes: LC2W_1596, LC2W_1606